# Metabolic pathways - Methylomarinum roseum (part 5 of 7)
KEGG pathway mech01100
Organism: Methylomarinum roseum (Prokaryotes > Bacteria > other Gammaproteobacteria > Methylomarinum)
Derived from the reference map by orthology, which does not show that the pathway is active here.

## CDP-Abe biosynthesis, Glc-1P => CDP-Abe (module M01030, partly present)
(2) CDP-glucose <=> CDP-4-dehydro-6-deoxy-D-glucose. CDP-glucose <=> CDP-4-dehydro-6-deoxy-D-glucose + H2O (R02426, EC 4.2.1.45). Catalysed by CDP-glucose 4,6-dehydratase: rfbG (Q9L42_000760).
(3) CDP-4-dehydro-6-deoxy-D-glucose <=> CDP-4-dehydro-3,6-dideoxy-D-glucose. CDP-4-dehydro-3,6-dideoxy-D-glucose + NAD+ + H2O <=> CDP-4-dehydro-6-deoxy-D-glucose + NADH + H+ (R03391, EC 1.17.1.1). Catalysed by CDP-4-dehydro-6-deoxyglucose reductase, E1: rfbH (Q9L42_000750). Alternatively: CDP-4-dehydro-3,6-dideoxy-D-glucose + NADP+ + H2O <=> CDP-4-dehydro-6-deoxy-D-glucose + NADPH + H+ (R03392, EC 1.17.1.1). Catalysed by CDP-4-dehydro-6-deoxyglucose reductase, E1: rfbH.
(4) CDP-4-dehydro-3,6-dideoxy-D-glucose <=> CDP-abequose. Reaction R08711. No gene is listed for this step.

## Tyrosine biosynthesis, chorismate => HPP => tyrosine (module M00025, partly present)
(1) Chorismate <=> Prephenate (R01715, EC 5.4.99.5). Catalysed by chorismate mutase / prephenate dehydratase: pheA (Q9L42_015455).
(2) Prephenate <=> 3-(4-Hydroxyphenyl)pyruvate. Prephenate + NAD+ <=> 3-(4-Hydroxyphenyl)pyruvate + CO2 + NADH + H+ (R01728, EC 1.3.1.12). Catalysed by prephenate dehydrogenase: Q9L42_015445.
(3) 3-(4-Hydroxyphenyl)pyruvate <=> L-Tyrosine. L-Tyrosine + 2-Oxoglutarate <=> 3-(4-Hydroxyphenyl)pyruvate + L-Glutamate (R00734, EC 2.6.1.1, 2.6.1.9). Catalysed by aspartate aminotransferase: Q9L42_016305; histidinol-phosphate aminotransferase: hisC.

## C10-C20 isoprenoid biosynthesis, bacteria (module M00364, partly present)
(1) Dimethylallyl diphosphate + Isopentenyl diphosphate <=> Geranyl diphosphate. Dimethylallyl diphosphate + Isopentenyl diphosphate <=> Diphosphate + Geranyl diphosphate (R01658, EC 2.5.1.1). Catalysed by geranylgeranyl diphosphate synthase, type II: ispA (Q9L42_016115).
(2) Geranyl diphosphate + Isopentenyl diphosphate <=> trans,trans-Farnesyl diphosphate. Geranyl diphosphate + Isopentenyl diphosphate <=> Diphosphate + trans,trans-Farnesyl diphosphate (R02003, EC 2.5.1.10). Catalysed by geranylgeranyl diphosphate synthase, type II: ispA.
(3) trans,trans-Farnesyl diphosphate + Isopentenyl diphosphate <=> Geranylgeranyl diphosphate. trans,trans-Farnesyl diphosphate + Isopentenyl diphosphate <=> Diphosphate + Geranylgeranyl diphosphate (R02061, EC 2.5.1.29). Catalysed by geranylgeranyl diphosphate synthase, type II: ispA.

## Isoleucine biosynthesis, pyruvate => 2-oxobutanoate (module M00535, partly present)
(1) Pyruvate <=> (R)-2-Methylmalate. Reaction R07399. No gene is listed for this step.
(2) (R)-2-Methylmalate <=> 2-Methylmaleate. (R)-2-Methylmalate <=> 2-Methylmaleate + H2O (R03896, EC 4.2.1.35). Catalysed by 3-isopropylmalate/(R)-2-methylmalate dehydratase large subunit: leuC; 3-isopropylmalate/(R)-2-methylmalate dehydratase small subunit: leuD.
(3) 2-Methylmaleate <=> D-erythro-3-Methylmalate. 2-Methylmaleate + H2O <=> D-erythro-3-Methylmalate (R03898, EC 4.2.1.35). Catalysed by 3-isopropylmalate/(R)-2-methylmalate dehydratase large subunit: leuC; 3-isopropylmalate/(R)-2-methylmalate dehydratase small subunit: leuD.
(4) D-erythro-3-Methylmalate <=> 2-Oxobutanoate. 2-Oxobutanoate + CO2 + NADH + H+ <=> D-erythro-3-Methylmalate + NAD+ (R00994, EC 1.1.1.85). Catalysed by 3-isopropylmalate dehydrogenase: leuB.

## Guanine ribonucleotide degradation, GMP => Urate (module M00959, partly present)
(1) GMP <=> Guanosine. GMP + H2O <=> Guanosine + Orthophosphate (R01227, EC 3.1.3.5, 3.1.3.-). Catalysed by 5'-nucleotidase: Q9L42_011295; 5'/3'-nucleotidase: surE; GMP/IMP 5'-nucleotidase: yrfG.
(2) Guanosine <=> Guanine. Guanosine + Orthophosphate <=> Guanine + alpha-D-Ribose 1-phosphate (R02147, EC 2.4.2.1). Catalysed by purine-nucleoside/S-methyl-5'-thioadenosine phosphorylase / adenosine deaminase: pgeF; purine/pyrimidine-nucleoside phosphorylase: Q9L42_010245.
(3) Guanine <=> Xanthine. Guanine + H2O <=> Xanthine + Ammonia (R01676, EC 3.5.4.3). Catalysed by guanine deaminase: Q9L42_001920.
(4) Xanthine <=> Urate. Reaction R02103 or R02107. No gene is listed for this step.

## Methanofuran biosynthesis (module M00935, partly present)
(1) D-Glyceraldehyde 3-phosphate <=> (5-Formylfuran-3-yl)methyl phosphate. (5-Formylfuran-3-yl)methyl phosphate + Orthophosphate + 2 H2O <=> 2 D-Glyceraldehyde 3-phosphate (R10935, EC 4.2.3.153). Catalysed by (5-formylfuran-3-yl)methyl phosphate synthase: Q9L42_015795.
(2) (5-Formylfuran-3-yl)methyl phosphate <=> [5-(Aminomethyl)furan-3-yl]methyl phosphate. Reaction R11038. No gene is listed for this step.
(3) [5-(Aminomethyl)furan-3-yl]methyl phosphate <=> [5-(Aminomethyl)furan-3-yl]methyl diphosphate. Reaction R11039. No gene is listed for this step.
(4) New starting compound: L-Tyrosine <=> Tyramine. Reaction R00736. No gene is listed for this step.
(5) Tyramine <=> gamma-Glutamyltyramine. ATP + Tyramine + L-Glutamate <=> ADP + Orthophosphate + gamma-Glutamyltyramine (R10902, EC 6.3.4.24). Catalysed by tyramine---L-glutamate ligase: Q9L42_015090.
(6) [5-(Aminomethyl)furan-3-yl]methyl diphosphate + gamma-Glutamyltyramine <=> (4-{4-[2-(gamma-L-Glutamylamino)ethyl]phenoxymethyl}furan-2-yl)methanamine. [5-(Aminomethyl)furan-3-yl]methyl diphosphate + gamma-Glutamyltyramine <=> (4-{4-[2-(gamma-L-Glutamylamino)ethyl]phenoxymethyl}furan-2-yl)methanamine + Diphosphate (R11040, EC 2.5.1.131). Catalysed by (4-(4-[2-(gamma-L-glutamylamino)ethyl]phenoxymethyl)furan-2-yl)methanamine synthase: Q9L42_015085.

## Thiamine salvage pathway, HMP/HET => TMP (module M00899, partly present)
(1) 5-(2-Hydroxyethyl)-4-methylthiazole <=> 4-Methyl-5-(2-phosphooxyethyl)thiazole. Reaction R04448. No gene is listed for this step.
(2) New starting compound: 4-Amino-5-hydroxymethyl-2-methylpyrimidine <=> 4-Amino-2-methyl-5-(phosphooxymethyl)pyrimidine. ATP + 4-Amino-5-hydroxymethyl-2-methylpyrimidine <=> ADP + 4-Amino-2-methyl-5-(phosphooxymethyl)pyrimidine (R03471, EC 2.7.1.49). Catalysed by hydroxymethylpyrimidine/phosphomethylpyrimidine kinase: Q9L42_011590.
(3) 4-Amino-2-methyl-5-(phosphooxymethyl)pyrimidine <=> 4-Amino-5-hydroxymethyl-2-methylpyrimidine diphosphate. Reaction R04509 (Q9L42_011590), as in step 7 of module M00895.
(4) 4-Amino-5-hydroxymethyl-2-methylpyrimidine diphosphate + 4-Methyl-5-(2-phosphooxyethyl)thiazole <=> Thiamin monophosphate. 4-Amino-5-hydroxymethyl-2-methylpyrimidine diphosphate + 4-Methyl-5-(2-phosphooxyethyl)thiazole <=> Diphosphate + Thiamin monophosphate (R03223, EC 2.5.1.3). Catalysed by thiamine-phosphate pyrophosphorylase: thiE.

## Acylglycerol degradation (module M00098, partly present)
(1) Triacylglycerol <=> 1,2-Diacyl-sn-glycerol. Triacylglycerol + H2O <=> 1,2-Diacyl-sn-glycerol + Fatty acid (R02250, EC 3.1.1.3). Catalysed by triacylglycerol lipase: Q9L42_016310.
(2) 1,2-Diacyl-sn-glycerol <=> 1-Acylglycerol. 1,2-Diacyl-sn-glycerol + H2O <=> 1-Acylglycerol + Fatty acid (R02687, EC 3.1.1.3). Catalysed by triacylglycerol lipase: Q9L42_016310.
(3) 1-Acylglycerol <=> Glycerol. Reaction R01351. No gene is listed for this step.

## Glycogen degradation, glycogen => glucose-6P (module M00855, partly present)
(1) Starch <=> D-Glucose 1-phosphate. Starch + Orthophosphate <=> Amylose + D-Glucose 1-phosphate (R02111, EC 2.4.1.1). Catalysed by glycogen phosphorylase: Q9L42_000440, glgP (Q9L42_017820); 4-alpha-glucanotransferase: malQ (Q9L42_019100).
(2) D-Glucose 1-phosphate <=> D-Glucose 6-phosphate (R08639, EC 5.4.2.2). Catalysed by phosphoglucomutase: Q9L42_002110; phosphomannomutase / phosphoglucomutase: Q9L42_006065.

## UDP-L-FucNAc biosynthesis, UDP-GlcNAc => UDP-L-FucNAc (module M00923, partly present)
(1) UDP-N-acetyl-alpha-D-glucosamine <=> UDP-2-acetamido-2,6-dideoxy-beta-L-arabino-hexos-4-ulose. UDP-N-acetyl-alpha-D-glucosamine <=> UDP-2-acetamido-2,6-dideoxy-beta-L-arabino-hexos-4-ulose + H2O (R09697, EC 4.2.1.115). Catalysed by UDP-N-acetylglucosamine 4,6-dehydratase: Q9L42_002945.
(2) UDP-2-acetamido-2,6-dideoxy-beta-L-arabino-hexos-4-ulose <=> UDP-2-acetamido-2,6-dideoxy-beta-L-lyxo-4-hexulose. Reaction R12553. No gene is listed for this step.
(3) UDP-2-acetamido-2,6-dideoxy-beta-L-lyxo-4-hexulose <=> UDP-2-acetamido-2,6-dideoxy-beta-L-talose. Reaction R12552. No gene is listed for this step.
(4) UDP-2-acetamido-2,6-dideoxy-beta-L-talose <=> UDP-N-acetyl-beta-L-fucosamine (R10676, EC 5.1.3.28). Catalysed by UDP-N-acetyl-L-fucosamine synthase: wecB (Q9L42_002930).

## GDP-DDmanHep biosynthesis, sedoheptulose-7P => GDP-DDmanHep (module M01028, partly present)
(1) Sedoheptulose 7-phosphate <=> D-glycero-alpha-D-manno-Heptose 7-phosphate (R09769, EC 5.3.1.28). Catalysed by D-sedoheptulose 7-phosphate isomerase: Q9L42_006270.
(2) D-glycero-alpha-D-manno-Heptose 7-phosphate <=> D-glycero-alpha-D-manno-Heptose 1,7-bisphosphate. Reaction R09770. No gene is listed for this step.
(3) D-glycero-alpha-D-manno-Heptose 1,7-bisphosphate <=> D-glycero-alpha-D-manno-Heptose 1-phosphate. D-glycero-alpha-D-manno-Heptose 1,7-bisphosphate + H2O <=> D-glycero-alpha-D-manno-Heptose 1-phosphate + Orthophosphate (R09771, EC 3.1.3.83). Catalysed by D-glycero-D-manno-heptose 1,7-bisphosphate phosphatase: gmhB.
(4) D-glycero-alpha-D-manno-Heptose 1-phosphate <=> GDP-D-glycero-alpha-D-manno-heptose. Reaction R09772. No gene is listed for this step.

## UDP-GalNAcA biosynthesis, UDP-GlcNAc => UDP-GalNAcA (module M01036, partly present)
(1) UDP-N-acetyl-alpha-D-glucosamine <=> UDP-N-acetyl-2-amino-2-deoxy-D-glucuronate. UDP-N-acetyl-alpha-D-glucosamine + 2 NAD+ + H2O <=> UDP-N-acetyl-2-amino-2-deoxy-D-glucuronate + 2 NADH + 2 H+ (R00421, EC 1.1.1.136). Catalysed by UDP-N-acetyl-D-glucosamine/UDP-N-acetyl-D-galactosamine dehydrogenase: tviB (Q9L42_010760).
(2) UDP-N-acetyl-2-amino-2-deoxy-D-glucuronate <=> UDP-N-acetyl-D-galactosaminuronic acid. Reaction R08706. No gene is listed for this step.
(3) From the substrate of step 1: UDP-N-acetyl-alpha-D-glucosamine <=> UDP-N-acetyl-D-galactosamine. Reaction R00418. No gene is listed for this step.
(4) UDP-N-acetyl-D-galactosamine <=> UDP-N-acetyl-D-galactosaminuronic acid. UDP-N-acetyl-D-galactosamine + 2 NAD+ + H2O <=> UDP-N-acetyl-D-galactosaminuronic acid + 2 NADH + 2 H+ (R06894, EC 1.1.1.-). Catalysed by UDP-N-acetyl-D-glucosamine/UDP-N-acetyl-D-galactosamine dehydrogenase: tviB.

## Further reactions
- Obtusifoliol <=> 4alpha-Methyl-5alpha-ergosta-8,14,24(28)-trien-3beta-ol. Obtusifoliol + 3 [Reduced NADPH---hemoprotein reductase] + 3 Oxygen <=> 4alpha-Methyl-5alpha-ergosta-8,14,24(28)-trien-3beta-ol + Formate + 3 [Oxidized NADPH---hemoprotein reductase] + 4 H2O (R05731, EC 1.14.14.154). Catalysed by sterol 14alpha-demethylase: Q9L42_015320.
- Isofucosterol <=> beta-Sitosterol. Isofucosterol + NADPH + H+ <=> beta-Sitosterol + NADP+ (R07488, EC 1.3.1.-). Catalysed by Delta24-sterol reductase: Q9L42_015315.
- 24-Methylenecholesterol <=> Campesterol. 24-Methylenecholesterol + NADPH + H+ <=> Campesterol + NADP+ (R07493, EC 1.3.1.-). Catalysed by Delta24-sterol reductase: Q9L42_015315.
- Propanoyl-CoA <=> L-erythro-3-Methylmalyl-CoA. Propanoyl-CoA + Glyoxylate <=> L-erythro-3-Methylmalyl-CoA (R00934, EC 4.1.3.24). Catalysed by malyl-CoA/(S)-citramalyl-CoA lyase: Q9L42_001115.
- (3S)-Citramalyl-CoA <=> Acetyl-CoA + Pyruvate (R00237, EC 4.1.3.25). Catalysed by malyl-CoA/(S)-citramalyl-CoA lyase: Q9L42_001115.
- trans,trans-Farnesyl diphosphate <=> Presqualene diphosphate. 2 trans,trans-Farnesyl diphosphate <=> Diphosphate + Presqualene diphosphate (R00702, EC 2.5.1.96). Catalysed by 4,4'-diapophytoene synthase: Q9L42_016185.
- Squalene <=> (S)-2,3-Epoxysqualene. Squalene + Oxygen + [Reduced NADPH---hemoprotein reductase] <=> (S)-2,3-Epoxysqualene + [Oxidized NADPH---hemoprotein reductase] + H2O (R02874, EC 1.14.14.17). Catalysed by squalene monooxygenase: Q9L42_015335.
- Lanosterol <=> 4,4-Dimethyl-5alpha-cholesta-8,14,24-trien-3beta-ol. Lanosterol + 3 [Reduced NADPH---hemoprotein reductase] + 3 Oxygen <=> 4,4-Dimethyl-5alpha-cholesta-8,14,24-trien-3beta-ol + Formate + 3 [Oxidized NADPH---hemoprotein reductase] + 4 H2O (R05640, EC 1.14.14.154). Catalysed by sterol 14alpha-demethylase: Q9L42_015320.
- Zymosterol <=> 5alpha-Cholest-8-en-3beta-ol. Zymosterol + NADPH + H+ <=> 5alpha-Cholest-8-en-3beta-ol + NADP+ (R07498, EC 1.3.1.72). Catalysed by Delta24-sterol reductase: Q9L42_015315.
- 3-Oxo-OPC8-CoA <=> OPC6-CoA. OPC6-CoA + Acetyl-CoA <=> CoA + 3-Oxo-OPC8-CoA (R07891, EC 2.3.1.16). Catalysed by acetyl-CoA acyltransferase: Q9L42_013765.
- 3-Oxo-OPC6-CoA <=> OPC4-CoA. OPC4-CoA + Acetyl-CoA <=> CoA + 3-Oxo-OPC6-CoA (R07895, EC 2.3.1.16). Catalysed by acetyl-CoA acyltransferase: Q9L42_013765.
- 3-Oxo-OPC4-CoA <=> (+)-7-Isojasmonic acid CoA. (+)-7-Isojasmonic acid CoA + Acetyl-CoA <=> CoA + 3-Oxo-OPC4-CoA (R07899, EC 2.3.1.16). Catalysed by acetyl-CoA acyltransferase: Q9L42_013765.
- Pyruvate <=> Phosphoenolpyruvate. ATP + Pyruvate + H2O <=> AMP + Phosphoenolpyruvate + Orthophosphate (R00199, EC 2.7.9.2). Catalysed by pyruvate, water dikinase: ppsA (Q9L42_008745).
- 2-Oxoglutarate <=> L-Glutamate. L-Glutamate + NADP+ + H2O <=> 2-Oxoglutarate + Ammonia + NADPH + H+ (R00248, EC 1.4.1.13, 1.4.1.3). Catalysed by glutamate dehydrogenase (NAD(P)+): Q9L42_017000; glutamate synthase (NADPH) large chain: Q9L42_011060.
- 15-cis-Phytoene <=> all-trans-Phytofluene. 15-cis-Phytoene + Acceptor <=> all-trans-Phytofluene + Reduced acceptor (R09692, EC 1.3.99.28, 1.3.99.29, 1.3.99.31). Catalysed by phytoene desaturase: crtI (Q9L42_018660).
- all-trans-Phytofluene <=> all-trans-zeta-Carotene. all-trans-Phytofluene + Acceptor <=> all-trans-zeta-Carotene + Reduced acceptor (R04787, EC 1.3.99.28, 1.3.99.29, 1.3.99.31). Catalysed by phytoene desaturase: crtI.
- all-trans-zeta-Carotene <=> all-trans-Neurosporene. all-trans-zeta-Carotene + Reduced acceptor + Oxygen <=> all-trans-Neurosporene + 2 H2O + Acceptor (R04798, EC 1.3.99.26, 1.3.99.28, 1.3.99.31). Catalysed by phytoene desaturase: crtI.
- all-trans-Neurosporene <=> Lycopene. all-trans-Neurosporene + Reduced acceptor + Oxygen <=> Lycopene + Acceptor + 2 H2O (R04800, EC 1.3.99.26, 1.3.99.31). Catalysed by phytoene desaturase: crtI.
- trans-Anhydromevalonate 5-phosphate <=> Isopentenyl phosphate. trans-Anhydromevalonate 5-phosphate <=> Isopentenyl phosphate + CO2 (R12895, EC 4.1.1.126). Catalysed by flavin prenyltransferase: Q9L42_006895.
- 5-Oxopentanoate <=> Glutarate. 5-Oxopentanoate + NAD+ + H2O <=> Glutarate + NADH + H+ (R02401, EC 1.2.1.20). Catalysed by succinate-semialdehyde dehydrogenase / glutarate-semialdehyde dehydrogenase: Q9L42_007575, Q9L42_007735.
- 2-Phosphoglycolate <=> Glycolate. 2-Phosphoglycolate + H2O <=> Glycolate + Orthophosphate (R01334, EC 3.1.3.18). Catalysed by phosphoglycolate phosphatase: Q9L42_011365.
- Glycolate + Oxygen <=> Glyoxylate + Hydrogen peroxide (R00475, EC 1.1.3.15). Catalysed by glycolate dehydrogenase FAD-linked subunit: Q9L42_018145; glycolate dehydrogenase FAD-binding subunit: glcE (Q9L42_019175); glycolate dehydrogenase iron-sulfur subunit: glcF (Q9L42_019170).
- Glyoxylate + L-Glutamate <=> 2-Oxoglutarate + Glycine. Glycine + 2-Oxoglutarate <=> Glyoxylate + L-Glutamate (R00372, EC 2.6.1.44). Catalysed by alanine-glyoxylate transaminase / serine-glyoxylate transaminase / serine-pyruvate transaminase: Q9L42_001120.
- Glyoxylate <=> Glycine. L-Alanine + Glyoxylate <=> Pyruvate + Glycine (R00369, EC 2.6.1.44). Catalysed by alanine-glyoxylate transaminase / serine-glyoxylate transaminase / serine-pyruvate transaminase: Q9L42_001120.
- Uridine <=> alpha-D-Ribose 1-phosphate. Uridine + Orthophosphate <=> Uracil + alpha-D-Ribose 1-phosphate (R01876, EC 2.4.2.2). Catalysed by purine/pyrimidine-nucleoside phosphorylase: Q9L42_010245.
- 1,4-Dihydroxy-2-naphthoate + all-trans-Polyprenyl diphosphate <=> Demethylmenaquinol. all-trans-Polyprenyl diphosphate + 1,4-Dihydroxy-2-naphthoate <=> Demethylmenaquinol + Diphosphate + CO2 (R10757, EC 2.5.1.74). Catalysed by 1,4-dihydroxy-2-naphthoate polyprenyltransferase: Q9L42_004755.
- Demethylmenaquinol <=> Menaquinol. Demethylmenaquinol + S-Adenosyl-L-methionine <=> Menaquinol + S-Adenosyl-L-homocysteine (R09736, EC 2.1.1.163). Catalysed by demethylmenaquinone methyltransferase / 2-methoxy-6-polyprenyl-1,4-benzoquinol methylase: ubiE.
- trans-Cinnamate <=> cis-3-(3-Carboxyethenyl)-3,5-cyclohexadiene-1,2-diol. trans-Cinnamate + Oxygen + NADH + H+ <=> cis-3-(3-Carboxyethenyl)-3,5-cyclohexadiene-1,2-diol + NAD+ (R06783, EC 1.14.12.19). Catalysed by 3-phenylpropionate/trans-cinnamate dioxygenase ferredoxin reductase component: Q9L42_015815; 3-phenylpropionate/trans-cinnamate dioxygenase ferredoxin component: Q9L42_014930.
- 3-Oxoadipyl-CoA <=> Succinyl-CoA. Succinyl-CoA + Acetyl-CoA <=> CoA + 3-Oxoadipyl-CoA (R00829, EC 2.3.1.16). Catalysed by acetyl-CoA acyltransferase: Q9L42_013765.
- Coproporphyrin III <=> Fe-coproporphyrin III. Fe-coproporphyrin III + 2 H+ <=> Coproporphyrin III + Fe2+ (R11329, EC 4.99.1.9). Catalysed by protoporphyrin/coproporphyrin ferrochelatase: hemH.
- (Z)-But-2-ene-1,2,3-tricarboxylate <=> (2S,3R)-3-Hydroxybutane-1,2,3-tricarboxylate. (2S,3R)-3-Hydroxybutane-1,2,3-tricarboxylate <=> (Z)-But-2-ene-1,2,3-tricarboxylate + H2O (R04425, EC 4.2.1.99). Catalysed by aconitate hydratase 2 / 2-methylisocitrate dehydratase: acnB; aconitate hydratase A / 2-methylisocitrate dehydratase: acnA, Q9L42_015805.
- L-Leucine <=> 4-Methyl-2-oxopentanoate. L-Leucine + 2-Oxoglutarate <=> 4-Methyl-2-oxopentanoate + L-Glutamate (R01090, EC 2.6.1.42). Catalysed by branched-chain amino acid aminotransferase: Q9L42_002495.
- Oxaloacetate <=> L-Aspartate. L-Aspartate + 2-Oxoglutarate <=> Oxaloacetate + L-Glutamate (R00355, EC 2.6.1.1). Catalysed by aspartate aminotransferase: Q9L42_016305.
- CO2 <=> Formylmethanofuran. Formylmethanofuran + 2 Oxidized ferredoxin + H2O <=> Methanofuran + 2 Reduced ferredoxin + CO2 + 2 H+ (R03015, EC 1.2.7.12). Catalysed by formylmethanofuran dehydrogenase subunit A: Q9L42_009125; formylmethanofuran dehydrogenase subunit B: Q9L42_009120; formylmethanofuran dehydrogenase subunit C: Q9L42_009135.
- Formylmethanofuran <=> 5-Formyl-5,6,7,8-tetrahydromethanopterin. Formylmethanofuran + 5,6,7,8-Tetrahydromethanopterin <=> Methanofuran + 5-Formyl-5,6,7,8-tetrahydromethanopterin (R03390, EC 2.3.1.101). Catalysed by formylmethanofuran--tetrahydromethanopterin N-formyltransferase: fhcD (Q9L42_009130).
- 5-Formyl-5,6,7,8-tetrahydromethanopterin <=> 5,10-Methenyltetrahydromethanopterin. 5,10-Methenyltetrahydromethanopterin + H2O <=> 5-Formyl-5,6,7,8-tetrahydromethanopterin + H+ (R03464, EC 3.5.4.27). Catalysed by methenyltetrahydromethanopterin cyclohydrolase: mch (Q9L42_015115).
- Anthraniloyl-CoA <=> 2-Methylquinolin-4-ol. Anthraniloyl-CoA + 2 Malonyl-CoA <=> 2-Methylquinolin-4-ol + 3 CO2 + 3 CoA (R12049, EC 2.3.1.-). Catalysed by acyl carrier protein: Q9L42_005280, Q9L42_005285, acpP (Q9L42_017080).
- Indoleglycerol phosphate <=> Indole. Indoleglycerol phosphate <=> Indole + D-Glyceraldehyde 3-phosphate (R02340, EC 4.2.1.20). Catalysed by tryptophan synthase alpha chain: trpA; tryptophan synthase beta chain: trpB.
- Ammonia <=> Hydroxylamine. Ammonia + Oxygen + Ubiquinol <=> Hydroxylamine + H2O + Ubiquinone (R00148, EC 1.14.99.39). Catalysed by methane/ammonia monooxygenase subunit B: amoB; methane/ammonia monooxygenase subunit C: amoC.
- Acetate <=> Acetyl-CoA. ATP + Acetate + CoA <=> AMP + Diphosphate + Acetyl-CoA (R00235, EC 6.2.1.1). Catalysed by acetyl-CoA synthetase: acs (Q9L42_012005).
- Thiamin monophosphate <=> Thiamine. Thiamin monophosphate + H2O <=> Thiamine + Orthophosphate (R02135, EC 3.1.3.1, 3.1.3.100). Catalysed by alkaline phosphatase: Q9L42_012370; ribosome biogenesis GTPase / thiamine phosphate phosphatase: rsgA (Q9L42_011875).
- L-Histidine <=> Urocanate. L-Histidine <=> Urocanate + Ammonia (R01168, EC 4.3.1.3). Catalysed by histidine ammonia-lyase: Q9L42_005310.
- L-Threonine <=> 2-Oxobutanoate. L-Threonine <=> 2-Oxobutanoate + Ammonia (R00996, EC 4.3.1.19). Catalysed by threonine dehydratase: ilvA (Q9L42_002420).
- 7,8-Dihydroneopterin 3'-triphosphate <=> 6-Pyruvoyltetrahydropterin. 7,8-Dihydroneopterin 3'-triphosphate <=> 6-Pyruvoyltetrahydropterin + Triphosphate (R04286, EC 4.2.3.12). Catalysed by 6-pyruvoyltetrahydropterin/6-carboxytetrahydropterin synthase: Q9L42_007940.
- Ammonia <=> L-Glutamine. ATP + L-Glutamate + Ammonia <=> ADP + Orthophosphate + L-Glutamine (R00253, EC 6.3.1.2). Catalysed by glutamine synthetase: glnA (Q9L42_018070).
- (2R)-3-Sulfolactate <=> 3-Sulfopyruvate. (2R)-3-Sulfolactate + NAD+ <=> 3-Sulfopyruvate + NADH + H+ (R07136, EC 1.1.1.37). Catalysed by malate dehydrogenase: Q9L42_001140.
- L-Serine <=> Pyruvate. L-Serine <=> Pyruvate + Ammonia (R00220, EC 4.3.1.17, 4.3.1.19). Catalysed by L-serine dehydratase: Q9L42_005900; threonine dehydratase: ilvA.
- 8-Amino-7-(carboxyamino)nonanoate <=> Dethiobiotin. 8-Amino-7-(carboxyamino)nonanoate + ATP <=> Dethiobiotin + ADP + Orthophosphate (R12934, EC 6.3.3.3). Catalysed by dethiobiotin synthetase: bioD.
- L-Histidine <=> Hercynine. L-Histidine + 3 S-Adenosyl-L-methionine + H+ <=> Hercynine + 3 S-Adenosyl-L-homocysteine (R01169, EC 2.1.1.44). Catalysed by L-histidine Nalpha-methyltransferase: egtD (Q9L42_008250).
- S-Adenosyl-L-homocysteine <=> L-Homocysteine. S-Adenosyl-L-homocysteine + H2O <=> Adenosine + L-Homocysteine (R00192, EC 3.13.2.1). Catalysed by adenosylhomocysteinase: ahcY (Q9L42_004900), ahcY (Q9L42_005170).
- 1D-myo-Inositol 3-phosphate <=> myo-Inositol. 1D-myo-Inositol 3-phosphate + H2O <=> myo-Inositol + Orthophosphate (R01187, EC 3.1.3.25). Catalysed by myo-inositol-1(or 4)-monophosphatase: Q9L42_002815, Q9L42_018885, Q9L42_020005.
- L-Arginine <=> Agmatine. L-Arginine <=> Agmatine + CO2 (R00566, EC 4.1.1.19). Catalysed by arginine decarboxylase: speA (Q9L42_004290).
- UDP-alpha-D-galactose <=> UDP-glucose. UDP-glucose <=> UDP-alpha-D-galactose (R00291, EC 5.1.3.2). Catalysed by UDP-glucose 4-epimerase: galE (Q9L42_014640).
- 1-Acyl-sn-glycerol 3-phosphate <=> Phosphatidate. Phosphatidate + CoA <=> 1-Acyl-sn-glycerol 3-phosphate + Acyl-CoA (R02241, EC 2.3.1.51). Catalysed by 1-acyl-sn-glycerol-3-phosphate acyltransferase: Q9L42_006595.
- Prephenate <=> Phenylpyruvate. Prephenate <=> Phenylpyruvate + H2O + CO2 (R01373, EC 4.2.1.51). Catalysed by chorismate mutase / prephenate dehydratase: pheA.
- Phenylpyruvate <=> L-Phenylalanine. L-Phenylalanine + 2-Oxoglutarate <=> Phenylpyruvate + L-Glutamate (R00694, EC 2.6.1.1, 2.6.1.9). Catalysed by aspartate aminotransferase: Q9L42_016305; histidinol-phosphate aminotransferase: hisC.
- Succinate semialdehyde <=> Succinate. Succinate semialdehyde + NAD+ + H2O <=> Succinate + NADH + H+ (R00713, EC 1.2.1.16). Catalysed by succinate-semialdehyde dehydrogenase / glutarate-semialdehyde dehydrogenase: Q9L42_007575, Q9L42_007735.
- Succinate semialdehyde <=> Succinate. Succinate semialdehyde + NADP+ + H2O <=> Succinate + NADPH + H+ (R00714, EC 1.2.1.16, 1.2.1.79). Catalysed by succinate-semialdehyde dehydrogenase / glutarate-semialdehyde dehydrogenase: Q9L42_007575, Q9L42_007735.
- Siroheme <=> 12,18-Didecarboxysiroheme. Siroheme <=> 12,18-Didecarboxysiroheme + 2 CO2 (R12000, EC 4.1.1.111). Catalysed by siroheme decarboxylase: Q9L42_010610, Q9L42_010615, Q9L42_010620, Q9L42_010625.
- L-Ornithine <=> D-Ornithine (R00672, EC 5.1.1.12). Catalysed by ornithine racemase: Q9L42_012475.
- L-Arogenate <=> L-Phenylalanine. L-Arogenate <=> L-Phenylalanine + H2O + CO2 (R00691, EC 4.2.1.51). Catalysed by chorismate mutase / prephenate dehydratase: pheA.
- UDP-glucuronate <=> UDP-D-xylose. UDP-glucuronate <=> UDP-D-xylose + CO2 (R01384, EC 4.1.1.35). Catalysed by UDP-glucuronate decarboxylase: Q9L42_011475.
- Nitrite <=> Ammonia. Ammonia + 3 NADP+ + 2 H2O <=> Nitrite + 3 NADPH + 3 H+ (R00789, EC 1.7.1.4). Catalysed by nitrite reductase [NAD(P)H] large subunit: Q9L42_005095.
- Thiosulfate <=> Tetrathionate. 2 Thiosulfate + 2 Ferricytochrome c <=> Tetrathionate + 2 Ferrocytochrome c (R00029, EC 1.8.2.2). Catalysed by thiosulfate dehydrogenase: Q9L42_015990.
- D-Ribose 5-phosphate <=> 5-Phospho-alpha-D-ribose 1-diphosphate. ATP + D-Ribose 5-phosphate <=> AMP + 5-Phospho-alpha-D-ribose 1-diphosphate (R01049, EC 2.7.6.1). Catalysed by ribose-phosphate pyrophosphokinase: Q9L42_001715, Q9L42_018945.
- Thiosulfate <=> Sulfate. Thiosulfate + 5 H2O + 8 Ferricytochrome c <=> 2 Sulfate + 8 Ferrocytochrome c + 10 H+ (R10151). Catalysed by sulfane dehydrogenase subunit SoxC: soxC (Q9L42_017175); sulfur-oxidizing protein SoxY: soxY (Q9L42_011580), Q9L42_014565; sulfur-oxidizing protein SoxZ: soxZ (Q9L42_011575); S-disulfanyl-L-cysteine oxidoreductase SoxD: Q9L42_017170.
- Hydrogen sulfide <=> Sulfur. Hydrogen sulfide + 2 Ferricytochrome c <=> Sulfur + 2 Ferrocytochrome c + 2 H+ (R09499, EC 1.8.2.3). Catalysed by sulfide dehydrogenase [flavocytochrome c] flavoprotein chain: Q9L42_014415; cytochrome subunit of sulfide dehydrogenase: Q9L42_014420.
- 2-Oxoadipate <=> Glutaryl-CoA. 2-Oxoadipate + CoA + NAD+ <=> Glutaryl-CoA + CO2 + NADH + H+ (R01933, EC 1.2.1.-). Catalysed by dihydrolipoyl dehydrogenase: Q9L42_001000, lpdA; 2-oxoglutarate dehydrogenase E2 component (dihydrolipoamide succinyltransferase): odhB.
- Presqualene diphosphate <=> 4,4'-Diapophytoene. Presqualene diphosphate <=> 4,4'-Diapophytoene + Diphosphate (R09793, EC 2.5.1.96). Catalysed by 4,4'-diapophytoene synthase: Q9L42_016185.
- 6-Deoxy-6-sulfo-D-fructose <=> 6-Deoxy-6-sulfo-D-fructose 1-phosphate. ATP + 6-Deoxy-6-sulfo-D-fructose <=> ADP + 6-Deoxy-6-sulfo-D-fructose 1-phosphate (R10970, EC 2.7.1.184). Catalysed by sulfofructose kinase: Q9L42_008310.
- Malonyl-[acyl-carrier protein] + Hexadecanoyl-[acp] <=> 3-Oxostearoyl-[acp]. Hexadecanoyl-[acp] + Malonyl-[acyl-carrier protein] <=> 3-Oxostearoyl-[acp] + Acyl-carrier protein + CO2 (R07762, EC 2.3.1.179, 2.3.1.41). Catalysed by 3-oxoacyl-[acyl-carrier-protein] synthase I: Q9L42_005745, fabB; 3-oxoacyl-[acyl-carrier-protein] synthase II: Q9L42_005760, fabF.
- 3-Oxostearoyl-[acp] <=> (3R)-3-Hydroxyoctadecanoyl-[acyl-carrier protein]. 3-Oxostearoyl-[acp] + NADPH + H+ <=> (3R)-3-Hydroxyoctadecanoyl-[acyl-carrier protein] + NADP+ (R07763, EC 1.1.1.100). Catalysed by 3-oxoacyl-[acyl-carrier protein] reductase: fabG.
- (3R)-3-Hydroxyoctadecanoyl-[acyl-carrier protein] <=> (2E)-Octadecenoyl-[acp]. (3R)-3-Hydroxyoctadecanoyl-[acyl-carrier protein] <=> (2E)-Octadecenoyl-[acp] + H2O (R07764, EC 2.3.1.-, 4.2.1.-). Catalysed by 3-hydroxyacyl-[acyl-carrier-protein] dehydratase: fabZ.
- (2E)-Octadecenoyl-[acp] <=> Octadecanoyl-[acyl-carrier protein]. (2E)-Octadecenoyl-[acp] + NADH + H+ <=> Octadecanoyl-[acyl-carrier protein] + NAD+ (R07765, EC 1.3.1.9). Catalysed by enoyl-[acyl-carrier protein] reductase I: Q9L42_007995.
- Retinol <=> Retinal. Retinol + NAD+ <=> Retinal + NADH + H+ (R02124, EC 1.1.1.1). Catalysed by alcohol dehydrogenase, propanol-preferring: Q9L42_005160.
- CoA <=> Acyl-carrier protein. CoA + Apo-[acyl-carrier protein] <=> Adenosine 3',5'-bisphosphate + Acyl-carrier protein (R01625, EC 2.7.8.-). Catalysed by 4'-phosphopantetheinyl transferase: Q9L42_001370.
- Pantetheine 4'-phosphate <=> Dephospho-CoA. Dephospho-CoA + H2O <=> Pantetheine 4'-phosphate + AMP (R03036, EC 3.6.1.9). Catalysed by nucleoside triphosphate diphosphatase: mazG (Q9L42_001955).
- 24-Methylenecholesterol <=> 24-epi-Campesterol. 24-Methylenecholesterol + NADPH + H+ <=> 24-epi-Campesterol + NADP+ (R11096, EC 1.3.1.-). Catalysed by Delta24-sterol reductase: Q9L42_015315.
- Propanoyl-CoA <=> Propanoyl phosphate. Propanoyl-CoA + Orthophosphate <=> Propanoyl phosphate + CoA (R00921, EC 2.3.1.8). Catalysed by phosphate acetyltransferase: pta.
- Propanoyl-CoA <=> 2-Methylacetoacetyl-CoA. Propanoyl-CoA + Acetyl-CoA <=> CoA + 2-Methylacetoacetyl-CoA (R00927, EC 2.3.1.16). Catalysed by acetyl-CoA acyltransferase: Q9L42_013765.
- L-Glutamate <=> L-Glutamine. L-Glutamine + H2O <=> L-Glutamate + Ammonia (R00256, EC 6.3.5.5). Catalysed by carbamoyl-phosphate synthase large subunit: carB; carbamoyl-phosphate synthase small subunit: carA.
- 2-Oxoglutarate <=> L-Glutamate. 2 L-Glutamate + NADP+ <=> L-Glutamine + 2-Oxoglutarate + NADPH + H+ (R00114, EC 1.4.1.13). Catalysed by glutamate synthase (NADPH) large chain: Q9L42_011060.
- L-Glutamate <=> (S)-1-Pyrroline-5-carboxylate. (S)-1-Pyrroline-5-carboxylate + NAD+ + 2 H2O <=> L-Glutamate + NADH + H+ (R00707, EC 1.2.1.88). Catalysed by RHH-type transcriptional regulator, proline utilization regulon repressor / proline dehydrogenase / delta 1-pyrroline-5-carboxylate dehydrogenase: putA.
- 2-Oxoglutarate <=> L-Glutamate. L-Glutamate + NAD+ + H2O <=> 2-Oxoglutarate + Ammonia + NADH + H+ (R00243, EC 1.4.1.2, 1.4.1.3). Catalysed by glutamate dehydrogenase (NAD(P)+): Q9L42_017000; glutamate dehydrogenase: Q9L42_006615, Q9L42_016740.
- (4R)-4-Hydroxy-2-oxoglutarate <=> L-erythro-4-Hydroxyglutamate. L-erythro-4-Hydroxyglutamate + 2-Oxoglutarate <=> (4R)-4-Hydroxy-2-oxoglutarate + L-Glutamate (R05052, EC 2.6.1.1). Catalysed by aspartate aminotransferase: Q9L42_016305.
- L-erythro-4-Hydroxyglutamate <=> L-1-Pyrroline-3-hydroxy-5-carboxylate. L-1-Pyrroline-3-hydroxy-5-carboxylate + NAD+ + 2 H2O <=> L-erythro-4-Hydroxyglutamate + NADH + H+ (R04444, EC 1.2.1.88). Catalysed by RHH-type transcriptional regulator, proline utilization regulon repressor / proline dehydrogenase / delta 1-pyrroline-5-carboxylate dehydrogenase: putA.
- L-erythro-4-Hydroxyglutamate <=> L-1-Pyrroline-3-hydroxy-5-carboxylate. L-1-Pyrroline-3-hydroxy-5-carboxylate + NADP+ + 2 H2O <=> L-erythro-4-Hydroxyglutamate + NADPH + H+ (R04445, EC 1.2.1.88). Catalysed by RHH-type transcriptional regulator, proline utilization regulon repressor / proline dehydrogenase / delta 1-pyrroline-5-carboxylate dehydrogenase: putA.
- L-erythro-4-Hydroxyglutamate <=> L-4-Hydroxyglutamate semialdehyde. L-erythro-4-Hydroxyglutamate + NADH + H+ <=> L-4-Hydroxyglutamate semialdehyde + NAD+ + H2O (R05051, EC 1.2.1.88). Catalysed by RHH-type transcriptional regulator, proline utilization regulon repressor / proline dehydrogenase / delta 1-pyrroline-5-carboxylate dehydrogenase: putA.
- (4R)-4-Hydroxy-2-oxoglutarate <=> L-erythro-4-Hydroxyglutamate. D-Aspartate + (4R)-4-Hydroxy-2-oxoglutarate <=> Oxaloacetate + L-erythro-4-Hydroxyglutamate (R05053, EC 2.6.1.21). Catalysed by D-alanine transaminase: Q9L42_001785.
- Glyoxylate <=> Glycolate. Glycolate + Acceptor <=> Glyoxylate + Reduced acceptor (R00476, EC 1.1.99.14). Catalysed by glycolate dehydrogenase FAD-linked subunit: Q9L42_018145; glycolate dehydrogenase FAD-binding subunit: glcE; glycolate dehydrogenase iron-sulfur subunit: glcF.
- L-Serine + Glyoxylate <=> Glycine + Hydroxypyruvate. L-Serine + Pyruvate <=> Hydroxypyruvate + L-Alanine (R00585, EC 2.6.1.51). Catalysed by alanine-glyoxylate transaminase / serine-glyoxylate transaminase / serine-pyruvate transaminase: Q9L42_001120.
- Hydroxypyruvate <=> 2-Hydroxy-3-oxopropanoate (R01394, EC 5.3.1.22). Catalysed by hydroxypyruvate isomerase: Q9L42_001390.
- Glycine <=> L-2-Amino-3-oxobutanoic acid. Acetyl-CoA + Glycine <=> CoA + L-2-Amino-3-oxobutanoic acid (R00371, EC 2.3.1.29). Catalysed by glycine C-acetyltransferase: Q9L42_009245.
- Glycine <=> L-Threonine. L-Threonine <=> Glycine + Acetaldehyde (R00751, EC 4.1.2.48). Catalysed by threonine aldolase: Q9L42_011970.
